A KEGG organism pathway
Organism: Trypanosoma brucei gambiense (Eukaryotes > Protists > Euglenozoa > Kinetoplasts)
The steps and any description are KEGG's general ones. This genome's genes are matched to them by orthology.

[Reactions]
- Hydrogen selenide => Selenophosphoric acid. ATP + Hydrogen selenide + H2O <=> AMP + Selenophosphoric acid + Orthophosphate (R03595, EC 2.7.9.3). Catalysed by selenide, water dikinase: TbgDal_X11500.
- O-Phosphoseryl-tRNA(Sec) + Selenophosphoric acid => L-Selenocysteinyl-tRNA(Sec). O-Phosphoseryl-tRNA(Sec) + Selenophosphoric acid + H2O <=> L-Selenocysteinyl-tRNA(Sec) + 2 Orthophosphate (R08224, EC 2.9.1.2). Catalysed by O-phospho-L-seryl-tRNASec:L-selenocysteinyl-tRNA synthase: TbgDal_XI14540.
- Se-Methyl-L-selenocysteine => Methaneselenol. Se-Methyl-L-selenocysteine + H2O <=> Pyruvate + Ammonia + Methaneselenol (R09366, EC 4.4.1.13). Catalysed by kynurenine---oxoglutarate transaminase / cysteine-S-conjugate beta-lyase / glutamine---phenylpyruvate transaminase: TbgDal_X14420.
- Se-Methyl-L-selenocysteine => Methylselenopyruvate. Se-Methyl-L-selenocysteine + 4-Methylthio-2-oxobutanoic acid <=> Methylselenopyruvate + L-Methionine (R09373, EC 2.6.1.-). Catalysed by kynurenine---oxoglutarate transaminase / cysteine-S-conjugate beta-lyase / glutamine---phenylpyruvate transaminase: TbgDal_X14420.
- L-Selenocystathionine => Selenohomocysteine. L-Selenocystathionine + H2O <=> Selenohomocysteine + Ammonia + Pyruvate (R04941, EC 4.4.1.13). Catalysed by kynurenine---oxoglutarate transaminase / cysteine-S-conjugate beta-lyase / glutamine---phenylpyruvate transaminase: TbgDal_X14420.
- Selenohomocysteine => L-Selenomethionine. Selenohomocysteine + 5-Methyltetrahydropteroyltri-L-glutamate <=> L-Selenomethionine + Tetrahydropteroyltri-L-glutamate (R09365, EC 2.1.1.14). Catalysed by 5-methyltetrahydropteroyltriglutamate--homocysteine methyltransferase: TbgDal_VIII2100.
- L-Selenomethionine => Selenomethionyl-tRNA(Met). ATP + L-Selenomethionine + tRNA(Met) <=> AMP + Diphosphate + Selenomethionyl-tRNA(Met) (R04773, EC 6.1.1.10). Catalysed by methionyl-tRNA synthetase: TbgDal_X1750.

The pathway described above: Selenocompound metabolism - Trypanosoma brucei gambiense
KEGG pathway tbg00450
Class: Metabolism > Metabolism of other amino acids
